NAD metabolism in Streptococcus pneumoniae GA58981
Subsystem of AGORA2 Streptococcus pneumoniae GA58981, a genome-scale metabolic model of Streptococcus pneumoniae GA58981, version 2.01. It holds 11 reactions and 9 genes.

1. NAD Kinase (NADK), EC 2.7.1.23
   ATP + NAD+ -> ADP + H+ + NADP+  (cytosol)
   Genes: CN47_RS09280

2. NAD kinase (dTTP) (NADK2), EC 2.7.1.23
   dTTP + NAD+ -> dTDP + H+ + NADP+  (cytosol)
   Genes: CN47_RS09280

3. Nicotinate-Nucleotide Diphosphorylase (Carboxylating) (NNDPR), EC 2.4.2.19
   2 H+ + 5-Phospho-alpha-D-ribose 1-diphosphate + quinolinate(2-) -> CO2 + Nicotinate D-ribonucleotide + Diphosphate  (cytosol)
   Genes: 1131628.3.2101.peg

4. Nicotinate-Nucleotide Adenylyltransferase (NNATr), EC 2.7.7.1, 2.7.7.18
   ATP + H+ + Nicotinate D-ribonucleotide -> Deamino-NAD+ + Diphosphate  (cytosol)
   Genes: 1131628.3.1890_4.peg

5. NAD synthase (nh3) (NADS1), EC 6.3.1.5, 6.3.5.1
   ATP + Deamino-NAD+ + Ammonium -> AMP + H+ + NAD+ + Diphosphate  (cytosol)
   Genes: 1131628.3.1574.peg

6. Nicotinate-nucleotide dimethylbenzimidazole phosphoribosyltransferase (NNDMBRT), EC 2.4.2.21
   5,6-Dimethylbenzimidazole + Nicotinate D-ribonucleotide -> N1-(5-Phospho-alpha-D-ribosyl)-5,6-dimethylbenzimidazole + H+ + Nicotinate  (cytosol)

7. NAPRTase (NAPRT), EC 2.4.2.11
   H+ + Nicotinate + 5-Phospho-alpha-D-ribose 1-diphosphate -> Nicotinate D-ribonucleotide + Diphosphate  (cytosol)
   Genes: CN47_RS10915

8. nucleotide phosphatase (NP1_r), EC 2.4.2.1
   H+ + Nicotinate + alpha-D-Ribose 1-phosphate <-> Nicotinate D-ribonucleoside + phosphate  (cytosol)
   Genes: CN47_RS07735 or CN47_RS07750

9. NADH peroxidase (NPR)
   Hydrogen peroxide + H+ + NADH -> 2 H2O + NAD+  (cytosol)
   Genes: CN47_RS11140

10. Purine-Nucleoside Phosphorylase (PNP), EC 2.4.2.-, 2.4.2.1
   phosphate + N-Ribosylnicotinamide <-> H+ + Nicotinamide + alpha-D-Ribose 1-phosphate  (cytosol)
   Genes: (CN47_RS07735 or CN47_RS07750) or CN47_RS07735

11. nicotinamidase (NNAM), EC 3.5.1.19
   H2O + Nicotinamide -> Nicotinate + Ammonium  (cytosol)
   Genes: CN47_RS11660